Biosynthesis of nucleotide sugars - Helicobacter pylori Puno135
KEGG pathway heu01250
Organism: Helicobacter pylori Puno135 (Prokaryotes > Bacteria > Campylobacterota > Helicobacter)
Derived from the reference map by orthology, which does not show that the pathway is active here.
Class: Pathway map

UDP-MurNAc biosynthesis, Fru-6P => UDP-MurNAc (module M00995, complete in this genome)
1. D-Fructose 6-phosphate => D-Glucosamine 6-phosphate. L-Glutamine + D-Fructose 6-phosphate <=> L-Glutamate + D-Glucosamine 6-phosphate (R00768, EC 2.6.1.16). Catalysed by glutamine---fructose-6-phosphate transaminase (isomerizing): HPPN135_07725.
2. D-Glucosamine 6-phosphate => alpha-D-Glucosamine 1-phosphate. alpha-D-Glucosamine 1-phosphate <=> D-Glucosamine 6-phosphate (R02060, EC 5.4.2.10). Catalysed by phosphoglucosamine mutase: glmM (HPPN135_00380).
3. alpha-D-Glucosamine 1-phosphate => N-Acetyl-alpha-D-glucosamine 1-phosphate. Acetyl-CoA + alpha-D-Glucosamine 1-phosphate <=> CoA + N-Acetyl-alpha-D-glucosamine 1-phosphate (R05332, EC 2.3.1.157). Catalysed by bifunctional UDP-N-acetylglucosamine pyrophosphorylase / glucosamine-1-phosphate N-acetyltransferase: glmU (HPPN135_03355).
4. N-Acetyl-alpha-D-glucosamine 1-phosphate => UDP-N-acetyl-alpha-D-glucosamine. UTP + N-Acetyl-alpha-D-glucosamine 1-phosphate <=> Diphosphate + UDP-N-acetyl-alpha-D-glucosamine (R00416, EC 2.7.7.23). Catalysed by bifunctional UDP-N-acetylglucosamine pyrophosphorylase / glucosamine-1-phosphate N-acetyltransferase: glmU.
5. UDP-N-acetyl-alpha-D-glucosamine => UDP-N-acetyl-3-(1-carboxyvinyl)-D-glucosamine. Phosphoenolpyruvate + UDP-N-acetyl-alpha-D-glucosamine <=> UDP-N-acetyl-3-(1-carboxyvinyl)-D-glucosamine + Orthophosphate (R00660, EC 2.5.1.7). Catalysed by UDP-N-acetylglucosamine 1-carboxyvinyltransferase: HPPN135_03200.
6. UDP-N-acetyl-3-(1-carboxyvinyl)-D-glucosamine => UDP-N-acetylmuramate. UDP-N-acetylmuramate + NAD+ <=> UDP-N-acetyl-3-(1-carboxyvinyl)-D-glucosamine + NADH + H+ (R03191, EC 1.3.1.98). Catalysed by UDP-N-acetylmuramate dehydrogenase: murB (HPPN135_07165). Alternatively: UDP-N-acetylmuramate + NADP+ <=> UDP-N-acetyl-3-(1-carboxyvinyl)-D-glucosamine + NADPH + H+ (R03192, EC 1.3.1.98). Catalysed by UDP-N-acetylmuramate dehydrogenase: murB.

CMP-Pse5Ac7Ac biosynthesis, UDP-GlcNAc => CMP-Pse5Ac7Ac (module M01007, complete in this genome)
1. UDP-N-acetyl-alpha-D-glucosamine => UDP-2-acetamido-2,6-dideoxy-beta-L-arabino-hexos-4-ulose. UDP-N-acetyl-alpha-D-glucosamine <=> UDP-2-acetamido-2,6-dideoxy-beta-L-arabino-hexos-4-ulose + H2O (R09697, EC 4.2.1.115). Catalysed by UDP-N-acetylglucosamine 4,6-dehydratase: HPPN135_04130.
2. UDP-2-acetamido-2,6-dideoxy-beta-L-arabino-hexos-4-ulose => UDP-4-amino-4,6-dideoxy-N-acetyl-beta-L-altrosamine. UDP-4-amino-4,6-dideoxy-N-acetyl-beta-L-altrosamine + 2-Oxoglutarate <=> UDP-2-acetamido-2,6-dideoxy-beta-L-arabino-hexos-4-ulose + L-Glutamate (R09825, EC 2.6.1.92). Catalysed by UDP-4-amino-4,6-dideoxy-L-N-acetyl-beta-L-altrosamine transaminase: HPPN135_05560.
3. UDP-4-amino-4,6-dideoxy-N-acetyl-beta-L-altrosamine => UDP-2,4-bis(acetamido)-2,4,6-trideoxy-beta-L-altropyranose. UDP-4-amino-4,6-dideoxy-N-acetyl-beta-L-altrosamine + Acetyl-CoA <=> UDP-2,4-bis(acetamido)-2,4,6-trideoxy-beta-L-altropyranose + CoA (R09842, EC 2.3.1.202). Catalysed by UDP-4-amino-4,6-dideoxy-N-acetyl-beta-L-altrosamine N-acetyltransferase: HPPN135_01675.
4. UDP-2,4-bis(acetamido)-2,4,6-trideoxy-beta-L-altropyranose => 2,4-Bis(acetamido)-2,4,6-trideoxy-beta-L-altropyranose. UDP-2,4-bis(acetamido)-2,4,6-trideoxy-beta-L-altropyranose + H2O <=> 2,4-Bis(acetamido)-2,4,6-trideoxy-beta-L-altropyranose + UDP (R09834, EC 3.6.1.57). Catalysed by UDP-2,4-diacetamido-2,4,6-trideoxy-beta-L-altropyranose hydrolase: HPPN135_01670.
5. 2,4-Bis(acetamido)-2,4,6-trideoxy-beta-L-altropyranose => Pseudaminic acid. 2,4-Bis(acetamido)-2,4,6-trideoxy-beta-L-altropyranose + Phosphoenolpyruvate + H2O <=> Pseudaminic acid + Orthophosphate (R09841, EC 2.5.1.97). Catalysed by pseudaminic acid synthase: HPPN135_00890.
6. Pseudaminic acid => CMP-pseudaminic acid. Pseudaminic acid + CTP <=> CMP-pseudaminic acid + Diphosphate (R09843, EC 2.7.7.81). Catalysed by pseudaminic acid cytidylyltransferase: HPPN135_01665.

ADP-LDmanHep biosynthesis, sedoheptulose-7P => ADP-LDmanHep (module M00064, complete in this genome)
1. Sedoheptulose 7-phosphate <=> D-glycero-beta-D-manno-Heptose 7-phosphate (R05645, EC 5.3.1.28). Catalysed by D-sedoheptulose 7-phosphate isomerase: HPPN135_04235.
2. D-glycero-beta-D-manno-Heptose 7-phosphate => D-glycero-beta-D-manno-Heptose 1,7-bisphosphate. ATP + D-glycero-beta-D-manno-Heptose 7-phosphate <=> ADP + D-glycero-beta-D-manno-Heptose 1,7-bisphosphate (R05646, EC 2.7.1.167). Catalysed by D-beta-D-heptose 7-phosphate kinase / D-beta-D-heptose 1-phosphate adenosyltransferase: HPPN135_04240.
3. D-glycero-beta-D-manno-Heptose 1,7-bisphosphate => D-glycero-beta-D-manno-Heptose 1-phosphate. D-glycero-beta-D-manno-Heptose 1,7-bisphosphate + H2O <=> D-glycero-beta-D-manno-Heptose 1-phosphate + Orthophosphate (R05647, EC 3.1.3.82). Catalysed by D-glycero-D-manno-heptose 1,7-bisphosphate phosphatase: HPPN135_04250.
4. D-glycero-beta-D-manno-Heptose 1-phosphate => ADP-D-glycero-beta-D-manno-heptose. ATP + D-glycero-beta-D-manno-Heptose 1-phosphate <=> Diphosphate + ADP-D-glycero-beta-D-manno-heptose (R05644, EC 2.7.7.70). Catalysed by D-beta-D-heptose 7-phosphate kinase / D-beta-D-heptose 1-phosphate adenosyltransferase: HPPN135_04240.
5. ADP-D-glycero-beta-D-manno-heptose <=> ADP-L-glycero-beta-D-manno-heptose (R05176, EC 5.1.3.20). Catalysed by ADP-L-glycero-D-manno-heptose 6-epimerase: HPPN135_04245.

CMP-KDO biosynthesis, ribulose-5P => CMP-KDO (module M00063, complete in this genome)
1. D-Ribulose 5-phosphate => D-Arabinose 5-phosphate. D-Arabinose 5-phosphate <=> D-Ribulose 5-phosphate (R01530, EC 5.3.1.13). Catalysed by arabinose-5-phosphate isomerase: HPPN135_07210.
2. D-Arabinose 5-phosphate => 3-Deoxy-D-manno-octulosonate 8-phosphate. 3-Deoxy-D-manno-octulosonate 8-phosphate + Orthophosphate <=> Phosphoenolpyruvate + D-Arabinose 5-phosphate + H2O (R03254, EC 2.5.1.55). Catalysed by 2-dehydro-3-deoxyphosphooctonate aldolase (KDO 8-P synthase): HPPN135_00015.
3. 3-Deoxy-D-manno-octulosonate 8-phosphate => 3-Deoxy-D-manno-octulosonate. 3-Deoxy-D-manno-octulosonate 8-phosphate + H2O <=> 3-Deoxy-D-manno-octulosonate + Orthophosphate (R03350, EC 3.1.3.45). Catalysed by 3-deoxy-D-manno-octulosonate 8-phosphate phosphatase (KDO 8-P phosphatase): HPPN135_08045.
4. 3-Deoxy-D-manno-octulosonate => CMP-3-deoxy-D-manno-octulosonate. CTP + 3-Deoxy-D-manno-octulosonate <=> Diphosphate + CMP-3-deoxy-D-manno-octulosonate (R03351, EC 2.7.7.38). Catalysed by 3-deoxy-manno-octulosonate cytidylyltransferase (CMP-KDO synthetase): HPPN135_01190.

UDP-Glc biosynthesis, Glc => UDP-Glc (module M00549, complete in this genome)
1. alpha-D-Glucose => alpha-D-Glucose 6-phosphate. ATP + alpha-D-Glucose <=> ADP + alpha-D-Glucose 6-phosphate (R01786, EC 2.7.1.2). Catalysed by glucokinase: glk (HPPN135_05630).
2. alpha-D-Glucose 6-phosphate => D-Glucose 1-phosphate. D-Glucose 1-phosphate <=> alpha-D-Glucose 6-phosphate (R00959, EC 5.4.2.2). Catalysed by phosphomannomutase / phosphoglucomutase: HPPN135_06550.
3. D-Glucose 1-phosphate => UDP-glucose. UTP + D-Glucose 1-phosphate <=> Diphosphate + UDP-glucose (R00289, EC 2.7.7.9). Catalysed by UTP--glucose-1-phosphate uridylyltransferase: HPPN135_03190.

GDP-L-Fuc biosynthesis, GDP-Man => GDP-L-Fuc (module M01016, complete in this genome)
1. GDP-mannose => GDP-4-dehydro-6-deoxy-D-mannose. GDP-mannose <=> GDP-4-dehydro-6-deoxy-D-mannose + H2O (R00888, EC 4.2.1.47). Catalysed by GDPmannose 4,6-dehydratase: HPPN135_00210.
2. GDP-4-dehydro-6-deoxy-D-mannose => GDP-L-fucose. GDP-L-fucose + NADP+ <=> GDP-4-dehydro-6-deoxy-D-mannose + NADPH + H+ (R05692, EC 1.1.1.271). Catalysed by GDP-L-fucose synthase: HPPN135_00215.

GDP-D-Rha4N biosynthesis, Fru-6P => GDP-D-Rha4N (module M01006, partly present)
1. D-Fructose 6-phosphate <=> D-Mannose 6-phosphate. Reaction R00772. No gene is listed for this step.
2. D-Mannose 6-phosphate <=> D-Mannose 1-phosphate (R01818, EC 5.4.2.8). Catalysed by phosphomannomutase / phosphoglucomutase: HPPN135_06550.
3. D-Mannose 1-phosphate => GDP-mannose. GTP + D-Mannose 1-phosphate <=> Diphosphate + GDP-mannose (R00885, EC 2.7.7.13). Catalysed by mannose-1-phosphate guanylyltransferase: HPPN135_00205.
4. GDP-mannose => GDP-4-dehydro-6-deoxy-D-mannose. Reaction R00888 (HPPN135_00210), as in step 1 of module M01016.
5. GDP-4-dehydro-6-deoxy-D-mannose => GDP-4-amino-4,6-dideoxy-alpha-D-mannose. Reaction R10460. No gene is listed for this step.

GDP-DDmanHep biosynthesis, sedoheptulose-7P => GDP-DDmanHep (module M01028, partly present)
1. Sedoheptulose 7-phosphate <=> D-glycero-alpha-D-manno-Heptose 7-phosphate (R09769, EC 5.3.1.28). Catalysed by D-sedoheptulose 7-phosphate isomerase: HPPN135_04235.
2. D-glycero-alpha-D-manno-Heptose 7-phosphate => D-glycero-alpha-D-manno-Heptose 1,7-bisphosphate. Reaction R09770. No gene is listed for this step.
3. D-glycero-alpha-D-manno-Heptose 1,7-bisphosphate => D-glycero-alpha-D-manno-Heptose 1-phosphate. D-glycero-alpha-D-manno-Heptose 1,7-bisphosphate + H2O <=> D-glycero-alpha-D-manno-Heptose 1-phosphate + Orthophosphate (R09771, EC 3.1.3.83). Catalysed by D-glycero-D-manno-heptose 1,7-bisphosphate phosphatase: HPPN135_04250.
4. D-glycero-alpha-D-manno-Heptose 1-phosphate => GDP-D-glycero-alpha-D-manno-heptose. Reaction R09772. No gene is listed for this step.

Further reactions
  UDP-N-acetyl-alpha-D-glucosamine => N-Acetyl-D-mannosamine. UDP-N-acetyl-alpha-D-glucosamine + H2O <=> N-Acetyl-D-mannosamine + UDP (R00414, EC 3.2.1.183). Catalysed by UDP-N-acetylglucosamine 2-epimerase (hydrolysing): HPPN135_04160.
  UDP-N-acetyl-2-amino-2-deoxy-D-glucuronate => UDP-2-acetamido-2-deoxy-alpha-D-ribo-hex-3-uluronate. UDP-N-acetyl-2-amino-2-deoxy-D-glucuronate + NAD+ <=> UDP-2-acetamido-2-deoxy-alpha-D-ribo-hex-3-uluronate + NADH + H+ (R10140, EC 1.1.1.335). Catalysed by UDP-N-acetyl-2-amino-2-deoxyglucuronate dehydrogenase: HPPN135_03335.
  UDP-glucose <=> UDP-alpha-D-galactose (R00291, EC 5.1.3.2). Catalysed by UDP-glucose 4-epimerase: HPPN135_05585.
  alpha-D-Glucose 6-phosphate <=> D-Fructose 6-phosphate (R13199, EC 5.3.1.9). Catalysed by glucose-6-phosphate isomerase: pgi (HPPN135_05975).

Modules complete in this genome
  CMP-KDO biosynthesis, ribulose-5P => CMP-KDO (M00063)
  ADP-LDmanHep biosynthesis, sedoheptulose-7P => ADP-LDmanHep (M00064)
  UDP-Glc biosynthesis, Glc => UDP-Glc (M00549)
  UDP-GlcNAc biosynthesis, prokaryotes, Fru-6P => UDP-GlcNAc (M00909)
  UDP-MurNAc biosynthesis, Fru-6P => UDP-MurNAc (M00995)
  GDP-L-Fuc biosynthesis, GDP-Man => GDP-L-Fuc (M01016)
  CMP-Pse5Ac7Ac biosynthesis, UDP-GlcNAc => CMP-Pse5Ac7Ac (M01007)
